Biosynthesis of secondary metabolites - Sus scrofa (pig) (part 3 of 3)
KEGG pathway ssc01110
Organism: Sus scrofa (pig) (Eukaryotes > Animals > Mammals > Artiodactyla)
Projected from a reference pathway through KEGG orthologs, so not all of it need apply to this organism.

[Further reactions]
Glutaryl-CoA <=> Crotonoyl-CoA. Glutaryl-CoA + Electron-transferring flavoprotein <=> Crotonoyl-CoA + Reduced electron-transferring flavoprotein + CO2 (R02488, EC 1.3.8.6). Catalysed by glutaryl-CoA dehydrogenase: GCDH (100522477).
L-2-Aminoadipate 6-semialdehyde <=> N6-(L-1,3-Dicarboxypropyl)-L-lysine. N6-(L-1,3-Dicarboxypropyl)-L-lysine + NAD+ + H2O <=> L-Glutamate + L-2-Aminoadipate 6-semialdehyde + NADH + H+ (R02313, EC 1.5.1.9). Catalysed by alpha-aminoadipic semialdehyde synthase: AASS (100513962).
N6-(L-1,3-Dicarboxypropyl)-L-lysine <=> L-Lysine. N6-(L-1,3-Dicarboxypropyl)-L-lysine + NADP+ + H2O <=> L-Lysine + 2-Oxoglutarate + NADPH + H+ (R00716, EC 1.5.1.8). Catalysed by alpha-aminoadipic semialdehyde synthase: AASS.
L-2-Aminoadipate <=> L-2-Aminoadipate 6-semialdehyde. L-2-Aminoadipate 6-semialdehyde + NAD+ + H2O <=> L-2-Aminoadipate + NADH + H+ (R03102, EC 1.2.1.31). Catalysed by aldehyde dehydrogenase family 7 member A1: ALDH7A1.
L-2-Aminoadipate <=> L-2-Aminoadipate 6-semialdehyde. L-2-Aminoadipate 6-semialdehyde + NADP+ + H2O <=> L-2-Aminoadipate + NADPH + H+ (R03103, EC 1.2.1.31). Catalysed by aldehyde dehydrogenase family 7 member A1: ALDH7A1.
Cephalosporin C <=> (7R)-7-(5-Carboxy-5-oxopentanoyl)aminocephalosporinate. Cephalosporin C + H2O + Oxygen <=> (7R)-7-(5-Carboxy-5-oxopentanoyl)aminocephalosporinate + Ammonia + Hydrogen peroxide (R07400, EC 1.4.3.3). Catalysed by D-amino-acid oxidase: DAO (397134).
S-Adenosyl-L-methionine <=> S-Adenosylmethioninamine. S-Adenosyl-L-methionine + H+ <=> S-Adenosylmethioninamine + CO2 (R00178, EC 4.1.1.50). Catalysed by S-adenosylmethionine decarboxylase: AMD1 (100155925), 100516636.
L-Arginine <=> Urea + L-Ornithine. L-Arginine + H2O <=> L-Ornithine + Urea (R00551, EC 3.5.3.1). Catalysed by arginase: ARG2 (100155893), ARG1 (397115).
L-Arginine <=> L-Citrulline. 2 L-Arginine + 4 Oxygen + 3 NADPH + 3 H+ <=> 2 Nitric oxide + 2 L-Citrulline + 3 NADP+ + 4 H2O (R00557, EC 1.14.13.39). Catalysed by nitric-oxide synthase, brain: NOS1 (100520934); nitric-oxide synthase, inducible: NOS2 (396859); nitric-oxide synthase, endothelial: NOS3 (397557).
L-Arginine <=> Agmatine. L-Arginine <=> Agmatine + CO2 (R00566, EC 4.1.1.19). Catalysed by arginine decarboxylase: AZIN2 (100144439).
Propanoyl-CoA <=> (S)-Methylmalonyl-CoA. ATP + Propanoyl-CoA + HCO3- <=> ADP + Orthophosphate + (S)-Methylmalonyl-CoA (R01859, EC 6.4.1.3). Catalysed by propionyl-CoA carboxylase alpha subunit: PCCA (100524103); propionyl-CoA carboxylase beta subunit: PCCB (100158147).
Isocitrate <=> 2-Oxoglutarate. Isocitrate + NAD+ <=> 2-Oxoglutarate + CO2 + NADH + H+ (R00709, EC 1.1.1.41). Catalysed by isocitrate dehydrogenase (NAD+): IDH3A (100157242), IDH3G (100525850), IDH3B (733641).
Isocitrate <=> Oxalosuccinate. Isocitrate + NADP+ <=> Oxalosuccinate + NADPH + H+ (R01899, EC 1.1.1.42). Catalysed by isocitrate dehydrogenase: IDH1 (102166364), IDH2 (397603).
Oxalosuccinate <=> 2-Oxoglutarate. Oxalosuccinate <=> 2-Oxoglutarate + CO2 (R00268, EC 1.1.1.42). Catalysed by isocitrate dehydrogenase: IDH1, IDH2.
(S)-Malate <=> Fumarate. (S)-Malate <=> Fumarate + H2O (R01082, EC 4.2.1.2). Catalysed by fumarate hydratase, class II: FH (100627128).
D-Glucose 1-phosphate <=> alpha-D-Glucose 6-phosphate (R00959, EC 5.4.2.2). Catalysed by phosphoglucomutase: PGM1 (397566); phosphoglucomutase / phosphopentomutase: PGM2 (100522261).
alpha-D-Glucose 6-phosphate <=> beta-D-Glucose 6-phosphate (R02739, EC 5.3.1.9). Catalysed by glucose-6-phosphate isomerase: GPI (397602).
beta-D-Glucose 6-phosphate <=> D-Glucono-1,5-lactone 6-phosphate. beta-D-Glucose 6-phosphate + NADP+ <=> D-Glucono-1,5-lactone 6-phosphate + NADPH + H+ (R02736, EC 1.1.1.363, 1.1.1.49). Catalysed by glucose-6-phosphate 1-dehydrogenase: G6PD (100622986); hexose-6-phosphate dehydrogenase: H6PD (110261091).
D-Glucono-1,5-lactone 6-phosphate <=> 6-Phospho-D-gluconate. D-Glucono-1,5-lactone 6-phosphate + H2O <=> 6-Phospho-D-gluconate (R02035, EC 3.1.1.31). Catalysed by 6-phosphogluconolactonase: PGLS (100517636); hexose-6-phosphate dehydrogenase: H6PD.
6-Phospho-D-gluconate <=> D-Ribulose 5-phosphate. 6-Phospho-D-gluconate + NADP+ <=> D-Ribulose 5-phosphate + CO2 + NADPH + H+ (R01528, EC 1.1.1.44). Catalysed by 6-phosphogluconate dehydrogenase: PGD (397546).
6-Phospho-D-gluconate <=> D-Ribulose 5-phosphate. 6-Phospho-D-gluconate + NAD+ <=> D-Ribulose 5-phosphate + CO2 + NADH + H+ (R10221, EC 1.1.1.343). Catalysed by 6-phosphogluconate dehydrogenase: PGD.
beta-D-Glucose 6-phosphate <=> D-Glucono-1,5-lactone 6-phosphate. beta-D-Glucose 6-phosphate + NAD+ <=> D-Glucono-1,5-lactone 6-phosphate + NADH + H+ (R10907, EC 1.1.1.363). Catalysed by glucose-6-phosphate 1-dehydrogenase: G6PD.
alpha-D-Glucose 6-phosphate <=> beta-D-Fructose 6-phosphate (R02740, EC 5.3.1.9). Catalysed by glucose-6-phosphate isomerase: GPI.
alpha-D-Glucose 6-phosphate <=> D-Fructose 6-phosphate (R13199, EC 5.3.1.9). Catalysed by glucose-6-phosphate isomerase: GPI.
D-Glucose 1-phosphate <=> D-Glucose 6-phosphate (R08639, EC 5.4.2.2). Catalysed by phosphoglucomutase: PGM1.
D-Glucose 6-phosphate <=> D-Glucose. ATP + D-Glucose <=> ADP + D-Glucose 6-phosphate (R00299, EC 2.7.1.1, 2.7.1.2). Catalysed by hexokinase: HK1 (100152344), HKDC1 (100153520), HK3 (100522855), HK2 (494561); glucokinase: GCK (100514142).
D-Glucono-1,5-lactone <=> D-Gluconic acid. D-Glucono-1,5-lactone + H2O <=> D-Gluconic acid (R01519, EC 3.1.1.17). Catalysed by gluconolactonase: RGN (768107).
D-Gluconic acid <=> 6-Phospho-D-gluconate. ATP + D-Gluconic acid <=> ADP + 6-Phospho-D-gluconate (R01737, EC 2.7.1.12). Catalysed by gluconokinase: IDNK (100622692).
D-Glucose 6-phosphate <=> D-Glucose. D-Glucose 6-phosphate + H2O <=> D-Glucose + Orthophosphate (R00303, EC 3.1.3.9). Catalysed by glucose-6-phosphatase: G6PC1 (100134959), G6PC3 (100512070), G6PC2 (100518871).
D-Glucose 6-phosphate <=> D-Fructose 6-phosphate (R00771, EC 5.3.1.9). Catalysed by glucose-6-phosphate isomerase: GPI.
1D-myo-Inositol 3-phosphate <=> myo-Inositol. 1D-myo-Inositol 3-phosphate + H2O <=> myo-Inositol + Orthophosphate (R01187, EC 3.1.3.25). Catalysed by myo-inositol-1(or 4)-monophosphatase: IMPA2 (100623875), IMPA1 (397425).
Starch <=> D-Glucose 1-phosphate. Starch + Orthophosphate <=> Amylose + D-Glucose 1-phosphate (R02111, EC 2.4.1.1). Catalysed by glycogen phosphorylase: PYGL (100141306), PYGB (100621536), PYGM (733659).
Starch <=> Maltose + Dextrin. Starch <=> Dextrin + Maltose (R02112, EC 3.2.1.1). Catalysed by alpha-amylase: 100153854, 100521789, 110258046, AMY2 (397397).
Maltodextrin <=> Maltose. Maltodextrin + H2O <=> Maltose (R11262, EC 3.2.1.1). Catalysed by alpha-amylase: 100153854, 100521789, 110258046, AMY2.
alpha,alpha-Trehalose <=> D-Glucose. alpha,alpha-Trehalose + H2O <=> 2 D-Glucose (R00010, EC 3.2.1.28). Catalysed by alpha,alpha-trehalase: TREH (100623094).
Succinate <=> Succinyl-CoA. GTP + Succinate + CoA <=> GDP + Orthophosphate + Succinyl-CoA (R00432, EC 6.2.1.4). Catalysed by succinyl-CoA synthetase alpha subunit: SUCLG1 (399539); succinyl-CoA synthetase beta subunit: SUCLG2 (397026), SUCLA2 (399540).
Succinate <=> Succinyl-CoA. ITP + Succinate + CoA <=> IDP + Orthophosphate + Succinyl-CoA (R00727, EC 6.2.1.4). Catalysed by succinyl-CoA synthetase alpha subunit: SUCLG1; succinyl-CoA synthetase beta subunit: SUCLG2, SUCLA2.
Succinate <=> Fumarate. Quinone + Succinate <=> Hydroquinone + Fumarate (R02164, EC 1.3.5.1). Catalysed by succinate dehydrogenase (ubiquinone) flavoprotein subunit: SDHA (780433); succinate dehydrogenase (ubiquinone) iron-sulfur subunit: SDHB (414412); succinate dehydrogenase (ubiquinone) cytochrome b560 subunit: SDHC (100524676); succinate dehydrogenase (ubiquinone) membrane anchor subunit: SDHD (100048954).
L-Threonine <=> Glycine. L-Threonine <=> Glycine + Acetaldehyde (R00751, EC 4.1.2.48). Catalysed by threonine aldolase: THA1 (110255953).
L-Threonine <=> 2-Oxobutanoate. L-Threonine <=> 2-Oxobutanoate + Ammonia (R00996, EC 4.3.1.19). Catalysed by L-serine/L-threonine ammonia-lyase: SDSL, SDS.
Fe-coproporphyrin III <=> Coproporphyrin III. Fe-coproporphyrin III + 2 H+ <=> Coproporphyrin III + Fe2+ (R11329, EC 4.99.1.9). Catalysed by protoporphyrin/coproporphyrin ferrochelatase: FECH.
Aminofructose 6-phosphate <=> Iminoerythrose 4-phosphate. Aminofructose 6-phosphate + D-Ribose 5-phosphate <=> Iminoerythrose 4-phosphate + Sedoheptulose 7-phosphate (R06590, EC 2.2.1.1). Catalysed by transketolase: TKT, TKTL1, TKTL2.
Cadaverine <=> 5-Aminopentanal. Cadaverine + H2O + Oxygen <=> 5-Aminopentanal + Ammonia + Hydrogen peroxide (R06740, EC 1.4.3.21). Catalysed by primary-amine oxidase: 100520329, AOC2, 110256000.
AMP <=> ADP. ADP + H2O <=> AMP + Orthophosphate (R00122, EC 3.6.1.5). Catalysed by apyrase: ENTPD8, ENTPD3, ENTPD1.
AMP <=> ADP. ATP + AMP <=> 2 ADP (R00127, EC 2.7.4.3). Catalysed by adenylate kinase: AK7 (100152573), AK1 (100521423), AK2 (100620859), AK8 (102167403), AK4 (733667), AK5 (733697); adenylate kinase: AK6 (106504175); adenylate/nucleoside-diphosphate kinase: AK9.
AMP <=> IMP. AMP + H2O <=> IMP + Ammonia (R00181, EC 3.5.4.6). Catalysed by AMP deaminase: AMPD1 (100101472), AMPD3 (100620914), AMPD2 (110260356).
IMP <=> 1-(5'-Phosphoribosyl)-5-formamido-4-imidazolecarboxamide. IMP + H2O <=> 1-(5'-Phosphoribosyl)-5-formamido-4-imidazolecarboxamide (R01127, EC 3.5.4.10). Catalysed by phosphoribosylaminoimidazolecarboxamide formyltransferase / IMP cyclohydrolase: ATIC (100170854).
IMP <=> Xanthosine 5'-phosphate. IMP + NAD+ + H2O <=> Xanthosine 5'-phosphate + NADH + H+ (R01130, EC 1.1.1.205). Catalysed by IMP dehydrogenase: IMPDH1 (100520873), IMPDH2 (100525485).
Xanthosine 5'-phosphate <=> Xanthine. Xanthosine 5'-phosphate + Diphosphate <=> Xanthine + 5-Phospho-alpha-D-ribose 1-diphosphate (R02142, EC 2.4.2.8). Catalysed by hypoxanthine phosphoribosyltransferase: HPRT1 (397351).
Xanthosine 5'-phosphate <=> Xanthosine. Xanthosine 5'-phosphate + H2O <=> Xanthosine + Orthophosphate (R02719, EC 3.1.3.5). Catalysed by 5'-nucleotidase: NT5C2 (100154612), NT5M (100513046), NT5C1A (100516203), NT5C1B (100516797), NT5DC4 (100517885), NT5C (100526240); 5'-nucleotidase: NT5E (100157995).
Xanthosine <=> Xanthine. Xanthosine + Orthophosphate <=> Xanthine + alpha-D-Ribose 1-phosphate (R02297, EC 2.4.2.1). Catalysed by purine-nucleoside phosphorylase: PNP (100157138).
AMP <=> ADP. Nucleoside triphosphate + AMP <=> NDP + ADP (R00333, EC 2.7.4.10). Catalysed by nucleoside-triphosphate--adenylate kinase: AK3 (100155691).
L-Asparagine <=> L-Aspartate. L-Asparagine + H2O <=> L-Aspartate + Ammonia (R00485, EC 3.5.1.1). Catalysed by L-asparaginase / beta-aspartyl-peptidase: ASRGL1 (100517023).
Sulfate <=> Adenylyl sulfate. ATP + Sulfate <=> Diphosphate + Adenylyl sulfate (R00529, EC 2.7.7.4). Catalysed by 3'-phosphoadenosine 5'-phosphosulfate synthase: PAPSS2 (100156262), PAPSS1 (106504748).
L-Asparagine <=> L-Aspartate. ATP + L-Aspartate + L-Glutamine + H2O <=> AMP + Diphosphate + L-Asparagine + L-Glutamate (R00578, EC 6.3.5.4). Catalysed by asparagine synthase (glutamine-hydrolysing): ASNS (100312961).
N-Acetylornithine <=> L-Ornithine. N-Acetylornithine + H2O <=> Acetate + L-Ornithine (R00669, EC 3.5.1.14). Catalysed by aminoacylase: ACY1 (396930).
(S)-Lactate <=> Pyruvate. (S)-Lactate + NAD+ <=> Pyruvate + NADH + H+ (R00703, EC 1.1.1.27). Catalysed by L-lactate dehydrogenase: 100153697, LDHC (100502559), LDHB (100621540), LDHB (102161427), LDHA (407245).
Ethanol <=> Acetaldehyde. Ethanol + NADP+ <=> Acetaldehyde + NADPH + H+ (R00746, EC 1.1.1.2). Catalysed by alcohol dehydrogenase (NADP+): AKR1A1 (396924).
Ethanol <=> Acetaldehyde. Ethanol + NAD+ <=> Acetaldehyde + NADH + H+ (R00754, EC 1.1.1.1). Catalysed by S-(hydroxymethyl)glutathione dehydrogenase / alcohol dehydrogenase: ADH5 (100513555); alcohol dehydrogenase 1/7: ADH1C (100512615), 100512795.
5-Phosphoribosylamine <=> 5-Phospho-alpha-D-ribose 1-diphosphate. 5-Phosphoribosylamine + Diphosphate + L-Glutamate <=> L-Glutamine + 5-Phospho-alpha-D-ribose 1-diphosphate + H2O (R01072, EC 2.4.2.14). Catalysed by amidophosphoribosyltransferase: PPAT (100522503).
L-Leucine <=> 4-Methyl-2-oxopentanoate. L-Leucine + 2-Oxoglutarate <=> 4-Methyl-2-oxopentanoate + L-Glutamate (R01090, EC 2.6.1.42). Catalysed by branched-chain amino acid aminotransferase: BCAT1, BCAT2.
Butanoyl-CoA <=> Crotonoyl-CoA. Butanoyl-CoA + FAD <=> FADH2 + Crotonoyl-CoA (R01175, EC 1.3.3.6, 1.3.8.1, 1.3.8.7). Catalysed by acyl-CoA oxidase: ACOX1, ACOX3; butyryl-CoA dehydrogenase: ACADS (396932); acyl-CoA dehydrogenase: ACADM (397104); short-chain 2-methylacyl-CoA dehydrogenase: ACADSB (100154810).
alpha-D-Glucose <=> beta-D-Glucose (R01602, EC 5.1.3.3). Catalysed by aldose 1-epimerase: GALM (399536).
beta-D-Glucose <=> beta-D-Glucose 6-phosphate. ATP + beta-D-Glucose <=> ADP + beta-D-Glucose 6-phosphate (R01600, EC 2.7.1.1, 2.7.1.2). Catalysed by hexokinase: HK1, HKDC1, HK3, HK2; glucokinase: GCK.
beta-D-Glucose <=> beta-D-Glucose 6-phosphate. beta-D-Glucose + ADP <=> beta-D-Glucose 6-phosphate + AMP (R09086, EC 2.7.1.147). Catalysed by ADP-dependent glucokinase: ADPGK (100623786).
alpha-D-Glucose <=> alpha-D-Glucose 6-phosphate. ATP + alpha-D-Glucose <=> ADP + alpha-D-Glucose 6-phosphate (R01786, EC 2.7.1.1, 2.7.1.2). Catalysed by hexokinase: HK1, HKDC1, HK3, HK2; glucokinase: GCK.
(S)-3-Hydroxybutanoyl-CoA <=> Acetoacetyl-CoA. (S)-3-Hydroxybutanoyl-CoA + NAD+ <=> Acetoacetyl-CoA + NADH + H+ (R01975, EC 1.1.1.35). Catalysed by 3-hydroxyacyl-CoA dehydrogenase: HADH (397604); enoyl-CoA hydratase / 3-hydroxyacyl-CoA dehydrogenase / 3,2-trans-enoyl-CoA isomerase: EHHADH (448846).
2-Hexaprenyl-3-methyl-5-hydroxy-6-methoxy-1,4-benzoquinone <=> Ubiquinone-6. 2-Hexaprenyl-3-methyl-5-hydroxy-6-methoxy-1,4-benzoquinone + S-Adenosyl-L-methionine <=> Ubiquinone-6 + S-Adenosyl-L-homocysteine (R02175, EC 2.1.1.64). Catalysed by polyprenyldihydroxybenzoate methyltransferase / 3-demethylubiquinol 3-O-methyltransferase: COQ3.
Bilirubin <=> Bilirubin beta-diglucuronide. 2 UDP-glucuronate + Bilirubin <=> 2 UDP + Bilirubin beta-diglucuronide (R02389, EC 2.4.1.17). Catalysed by glucuronosyltransferase: UGT1A6 (100152603), UGT2B31 (100514063), 100515222, 100515394, 100515741, 100516628, 100623255, 100623504, 100624700, 100624788, 100624891, 110262116.
Bilirubin beta-diglucuronide <=> D-Urobilinogen. Bilirubin beta-diglucuronide + 2 H2O + 3 Reduced acceptor <=> D-Urobilinogen + 2 D-Glucuronate + 3 Acceptor (R04979, EC 3.2.1.31). Catalysed by beta-glucuronidase: GUSB (100144519).
Bilirubin <=> Biliverdin. Bilirubin + NAD+ <=> Biliverdin + NADH + H+ (R02391, EC 1.3.1.24). Catalysed by biliverdin reductase: BLVRA (100515289); biliverdin reductase / flavin reductase: BLVRB (100625219).
Bilirubin <=> Biliverdin. Bilirubin + NADP+ <=> Biliverdin + NADPH + H+ (R02393, EC 1.3.1.24). Catalysed by biliverdin reductase: BLVRA; biliverdin reductase / flavin reductase: BLVRB.
Prunasin <=> Mandelonitrile. Prunasin + H2O <=> Mandelonitrile + D-Glucose (R02558, EC 3.2.1.21). Catalysed by beta-glucosidase: GBA3.
Long-chain acyl-CoA <=> Long-chain fatty acid. Long-chain acyl-CoA + H2O <=> Long-chain fatty acid + CoA (R09450, EC 3.1.2.2). Catalysed by acyl-coenzyme A thioesterase 1/2/4: 100158115, 110255331, ACOT4 (110255332); acyl-coenzyme A thioesterase 7: ACOT7 (100514773); acyl-coenzyme A thioesterase THEM5: THEM5 (100622268).
Long-chain acyl-CoA <=> Long-chain alcohol. Long-chain acyl-CoA + 2 NADPH + 2 H+ <=> Long-chain alcohol + 2 NADP+ + CoA (R10104, EC 1.2.1.84). Catalysed by alcohol-forming fatty acyl-CoA reductase: FAR2 (100512348), FAR1 (100625473).
Prunasin <=> Amygdalin. Prunasin + D-Glucose <=> Amygdalin + H2O (R02985, EC 3.2.1.21). Catalysed by beta-glucosidase: GBA3.
(S)-3-Hydroxybutanoyl-CoA <=> Crotonoyl-CoA. (S)-3-Hydroxybutanoyl-CoA <=> Crotonoyl-CoA + H2O (R03026, EC 4.2.1.17). Catalysed by enoyl-CoA hydratase: ECHS1 (100156927); enoyl-CoA hydratase / 3-hydroxyacyl-CoA dehydrogenase / 3,2-trans-enoyl-CoA isomerase: EHHADH; enoyl-CoA hydratase / long-chain 3-hydroxyacyl-CoA dehydrogenase: HADHA (397012).
(S)-2-Methylbutanoyl-CoA <=> 2-Methylbut-2-enoyl-CoA. (S)-2-Methylbutanoyl-CoA + Acceptor <=> 2-Methylbut-2-enoyl-CoA + Reduced acceptor (R03172, EC 1.3.8.1, 1.3.8.5, 1.3.8.7). Catalysed by butyryl-CoA dehydrogenase: ACADS; acyl-CoA dehydrogenase: ACADM; short-chain 2-methylacyl-CoA dehydrogenase: ACADSB.
Links (S)-2-Methylbutanoyl-CoA and CoA. (S)-2-Methylbutanoyl-CoA + Enzyme N6-(dihydrolipoyl)lysine <=> CoA + [Dihydrolipoyllysine-residue (2-methylpropanoyl)transferase] S-(2-methylbutanoyl)dihydrolipoyllysine (R03174, EC 2.3.1.168). Catalysed by 2-oxoisovalerate dehydrogenase E2 component (dihydrolipoyl transacylase): DBT (100156530).
Lathosterol <=> 5alpha-Cholest-8-en-3beta-ol (R03353, EC 5.3.3.5). Catalysed by cholestenol Delta-isomerase: EBP.
Calcidiol <=> Vitamin D3. Calcidiol + [Oxidized NADPH---hemoprotein reductase] + H2O <=> Vitamin D3 + [Reduced NADPH---hemoprotein reductase] + Oxygen (R03611, EC 1.14.14.24). Catalysed by vitamin D 25-hydroxylase: CYP2R1 (100124375).
5-Phosphoribosylamine <=> 5'-Phosphoribosylglycinamide. ATP + 5-Phosphoribosylamine + Glycine <=> ADP + Orthophosphate + 5'-Phosphoribosylglycinamide (R04144, EC 6.3.4.13). Catalysed by phosphoribosylamine--glycine ligase / phosphoribosylglycinamide formyltransferase / phosphoribosylformylglycinamidine cyclo-ligase: GART (100620652).
5'-Phosphoribosylglycinamide <=> 5'-Phosphoribosyl-N-formylglycinamide. 10-Formyltetrahydrofolate + 5'-Phosphoribosylglycinamide <=> Tetrahydrofolate + 5'-Phosphoribosyl-N-formylglycinamide (R04325, EC 2.1.2.2). Catalysed by phosphoribosylamine--glycine ligase / phosphoribosylglycinamide formyltransferase / phosphoribosylformylglycinamidine cyclo-ligase: GART.
5'-Phosphoribosyl-N-formylglycinamide <=> 2-(Formamido)-N1-(5'-phosphoribosyl)acetamidine. ATP + 5'-Phosphoribosyl-N-formylglycinamide + L-Glutamine + H2O <=> ADP + Orthophosphate + 2-(Formamido)-N1-(5'-phosphoribosyl)acetamidine + L-Glutamate (R04463, EC 6.3.5.3). Catalysed by phosphoribosylformylglycinamidine synthase: PFAS (100620093).
2-(Formamido)-N1-(5'-phosphoribosyl)acetamidine <=> Aminoimidazole ribotide. ATP + 2-(Formamido)-N1-(5'-phosphoribosyl)acetamidine <=> ADP + Orthophosphate + Aminoimidazole ribotide (R04208, EC 6.3.3.1). Catalysed by phosphoribosylamine--glycine ligase / phosphoribosylglycinamide formyltransferase / phosphoribosylformylglycinamidine cyclo-ligase: GART.
1-(5-Phospho-D-ribosyl)-5-amino-4-imidazolecarboxylate <=> Aminoimidazole ribotide. 1-(5-Phospho-D-ribosyl)-5-amino-4-imidazolecarboxylate <=> Aminoimidazole ribotide + CO2 (R04209, EC 4.1.1.21). Catalysed by phosphoribosylaminoimidazole carboxylase / phosphoribosylaminoimidazole-succinocarboxamide synthase: PAICS (100521281).
1-(5-Phospho-D-ribosyl)-5-amino-4-imidazolecarboxylate <=> 1-(5'-Phosphoribosyl)-5-amino-4-(N-succinocarboxamide)-imidazole. ATP + 1-(5-Phospho-D-ribosyl)-5-amino-4-imidazolecarboxylate + L-Aspartate <=> ADP + Orthophosphate + 1-(5'-Phosphoribosyl)-5-amino-4-(N-succinocarboxamide)-imidazole (R04591, EC 6.3.2.6). Catalysed by phosphoribosylaminoimidazole carboxylase / phosphoribosylaminoimidazole-succinocarboxamide synthase: PAICS.
1-(5'-Phosphoribosyl)-5-amino-4-(N-succinocarboxamide)-imidazole <=> 1-(5'-Phosphoribosyl)-5-amino-4-imidazolecarboxamide. 1-(5'-Phosphoribosyl)-5-amino-4-(N-succinocarboxamide)-imidazole <=> Fumarate + 1-(5'-Phosphoribosyl)-5-amino-4-imidazolecarboxamide (R04559, EC 4.3.2.2). Catalysed by adenylosuccinate lyase: ADSL (100170844).
1-(5'-Phosphoribosyl)-5-amino-4-imidazolecarboxamide <=> 1-(5'-Phosphoribosyl)-5-formamido-4-imidazolecarboxamide. 10-Formyltetrahydrofolate + 1-(5'-Phosphoribosyl)-5-amino-4-imidazolecarboxamide <=> Tetrahydrofolate + 1-(5'-Phosphoribosyl)-5-formamido-4-imidazolecarboxamide (R04560, EC 2.1.2.3). Catalysed by phosphoribosylaminoimidazolecarboxamide formyltransferase / IMP cyclohydrolase: ATIC.
(2S,3S)-3-Hydroxy-2-methylbutanoyl-CoA <=> 2-Methylacetoacetyl-CoA. (2S,3S)-3-Hydroxy-2-methylbutanoyl-CoA + NAD+ <=> 2-Methylacetoacetyl-CoA + NADH + H+ (R04203, EC 1.1.1.178, 1.1.1.35). Catalysed by 3-hydroxyacyl-CoA dehydrogenase: HADH; enoyl-CoA hydratase / 3-hydroxyacyl-CoA dehydrogenase / 3,2-trans-enoyl-CoA isomerase: EHHADH; 3-hydroxyacyl-CoA dehydrogenase / 3-hydroxy-2-methylbutyryl-CoA dehydrogenase: HSD17B10 (100524293).
(2S,3S)-3-Hydroxy-2-methylbutanoyl-CoA <=> 2-Methylbut-2-enoyl-CoA. (2S,3S)-3-Hydroxy-2-methylbutanoyl-CoA <=> 2-Methylbut-2-enoyl-CoA + H2O (R04204, EC 4.2.1.17). Catalysed by enoyl-CoA hydratase: ECHS1; enoyl-CoA hydratase / 3-hydroxyacyl-CoA dehydrogenase / 3,2-trans-enoyl-CoA isomerase: EHHADH; enoyl-CoA hydratase / long-chain 3-hydroxyacyl-CoA dehydrogenase: HADHA.
Lathosterol <=> 7-Dehydrocholesterol. Lathosterol + 2 Ferrocytochrome b5 + Oxygen + 2 H+ <=> 7-Dehydrocholesterol + 2 Ferricytochrome b5 + 2 H2O (R07215, EC 1.14.19.20). Catalysed by Delta7-sterol 5-desaturase: SC5D.
1,7-Dimethylxanthine <=> Caffeine. Caffeine + NADPH + Oxygen + H+ <=> 1,7-Dimethylxanthine + NADP+ + Formaldehyde + H2O (R07939, EC 1.14.14.1). Catalysed by cytochrome P450 family 1 subfamily A2: CYP1A2 (100152910).
1,7-Dimethylxanthine <=> 5-Acetylamino-6-formylamino-3-methyluracil (R07940, EC 2.3.1.5). Catalysed by arylamine N-acetyltransferase: 100511540, 100511905.
1,7-Dimethylxanthine <=> 1,7-Dimethyluric acid. 1,7-Dimethylxanthine + Oxygen + H2O <=> 1,7-Dimethyluric acid + Hydrogen peroxide (R07977, EC 1.17.3.2). Catalysed by xanthine dehydrogenase/oxidase: XDH (100515259).
alpha-D-Glucose <=> alpha-D-Glucose 6-phosphate. alpha-D-Glucose + ADP <=> alpha-D-Glucose 6-phosphate + AMP (R09085, EC 2.7.1.147). Catalysed by ADP-dependent glucokinase: ADPGK.
Very-long-chain (3R)-3-hydroxyacyl-CoA <=> Very-long-chain 3-oxoacyl-CoA. Very-long-chain (3R)-3-hydroxyacyl-CoA + NADP+ <=> Very-long-chain 3-oxoacyl-CoA + NADPH + H+ (R10826, EC 1.1.1.330). Catalysed by 17beta-estradiol 17-dehydrogenase / very-long-chain 3-oxoacyl-CoA reductase: HSD17B12 (100312972), 110261008.
Very-long-chain (3R)-3-hydroxyacyl-CoA <=> Very-long-chain trans-2,3-dehydroacyl-CoA. Very-long-chain (3R)-3-hydroxyacyl-CoA <=> Very-long-chain trans-2,3-dehydroacyl-CoA + H2O (R10827, EC 4.2.1.134). Catalysed by very-long-chain (3R)-3-hydroxyacyl-CoA dehydratase: HACD3 (100154613), HACD1 (100523084), HACD4 (100523711), HACD2 (102158186).
Very-long-chain trans-2,3-dehydroacyl-CoA <=> Very-long-chain acyl-CoA. Very-long-chain acyl-CoA + NADP+ <=> Very-long-chain trans-2,3-dehydroacyl-CoA + NADPH + H+ (R10828, EC 1.3.1.93). Catalysed by very-long-chain enoyl-CoA reductase: TECR (100515709).
UDP-glucose <=> D-Glucose 1-phosphate. UDP-glucose + H2O <=> UMP + D-Glucose 1-phosphate (R00287, EC 3.6.1.9). Catalysed by ectonucleotide pyrophosphatase/phosphodiesterase family member 1/3: ENPP1 (100037271), ENPP3 (100621671).
UDP-glucose <=> D-Glucose 1-phosphate. UTP + D-Glucose 1-phosphate <=> Diphosphate + UDP-glucose (R00289, EC 2.7.7.9). Catalysed by UTP--glucose-1-phosphate uridylyltransferase: UGP2 (397040).
UDP-glucose <=> Amylose. UDP-glucose + Amylose <=> UDP + Amylose (R00292, EC 2.4.1.11). Catalysed by glycogen synthase: GYS2 (100157080), GYS1 (574064); glycogenin: GYG1 (100620160), GYG2 (102163050).
D-Fructose <=> D-Fructose 6-phosphate. ATP + D-Fructose <=> ADP + D-Fructose 6-phosphate (R00760, EC 2.7.1.1). Catalysed by hexokinase: HK1, HKDC1, HK3, HK2.
Sucrose <=> D-Fructose. Sucrose + H2O <=> D-Fructose + D-Glucose (R00801, EC 3.2.1.10, 3.2.1.20, 3.2.1.48). Catalysed by sucrase-isomaltase: SI (100623884); maltase-glucoamylase: MGAM2 (100623494), MGAM (102160115); lysosomal alpha-glucosidase: GAA (100526132); neutral alpha-glucosidase C: GANC (100513637).
(S)-3-Methyl-2-oxopentanoic acid + Enzyme N6-(lipoyl)lysine <=> [Dihydrolipoyllysine-residue (2-methylpropanoyl)transferase] S-(2-methylbutanoyl)dihydrolipoyllysine + CO2 (R04225, EC 1.2.4.4). Catalysed by 2-oxoisovalerate dehydrogenase E1 component subunit alpha: BCKDHA (100142666); 2-oxoisovalerate dehydrogenase E1 component subunit beta: BCKDHB (100142669).
Episterol + 2 Ferrocytochrome b5 + Oxygen + 2 H+ <=> 5,7,24(28)-Ergostatrienol + 2 Ferricytochrome b5 + 2 H2O (R07505). Catalysed by Delta7-sterol 5-desaturase: SC5D.
Enzyme N6-(dihydrolipoyl)lysine + NAD+ <=> Enzyme N6-(lipoyl)lysine + NADH + H+ (R07618, EC 1.8.1.4). Catalysed by dihydrolipoyl dehydrogenase: DLD.

[Other genes on the map]
PDHX (100525559): dihydrolipoamide dehydrogenase-binding protein of pyruvate dehydrogenase complex [K13997]
BPNT2 (100156925): inositol monophosphatase 3 [K15759; EC 3.1.3.7]

[Modules complete in this genome]
C10-C20 isoprenoid biosynthesis, non-plant eukaryotes (M00367)
C5 isoprenoid biosynthesis, mevalonate pathway (M00095)
Heme biosynthesis, animals and fungi, glycine => heme (M00868)
